A KEGG organism pathway
Organism: Pseudomonas aeruginosa PAO581 (Prokaryotes > Bacteria > other Gammaproteobacteria > Pseudomonas)
Projected from a reference pathway through KEGG orthologs, so not all of it need apply to this organism.

## Reaction sequence 1
1. Chorismate => 2-Amino-2-deoxyisochorismate. 2-Amino-2-deoxyisochorismate + L-Glutamate <=> Chorismate + L-Glutamine (R08956, EC 2.6.1.86). Catalysed by 2-amino-4-deoxychorismate synthase: M801_1962, M801_4212.
2. 2-Amino-2-deoxyisochorismate => (5S,6S)-6-Amino-5-hydroxycyclohexa-1,3-diene-1-carboxylate. 2-Amino-2-deoxyisochorismate + H2O <=> (5S,6S)-6-Amino-5-hydroxycyclohexa-1,3-diene-1-carboxylate + Pyruvate (R11463, EC 3.3.2.15). Catalysed by trans-2,3-dihydro-3-hydroxyanthranilic acid synthase: M801_4211, M801_1961.
3. (5S,6S)-6-Amino-5-hydroxycyclohexa-1,3-diene-1-carboxylate <=> (1R,6S)-6-Amino-5-oxocyclohex-2-ene-1-carboxylate (R09707, EC 5.3.3.17). Catalysed by trans-2,3-dihydro-3-hydroxyanthranilate isomerase: phzF (M801_1963), phzF (M801_4213), M801_4744.
4. (1R,6S)-6-Amino-5-oxocyclohex-2-ene-1-carboxylate => (1R,5aS,6R)-4a-Hydroxy-1,4,4a,5,5a,6,9,10a-octahydrophenazine-1,6-dicarboxylate. 2 (1R,6S)-6-Amino-5-oxocyclohex-2-ene-1-carboxylate <=> (1R,5aS,6R)-4a-Hydroxy-1,4,4a,5,5a,6,9,10a-octahydrophenazine-1,6-dicarboxylate + H2O (R11568). Catalysed by phenazine biosynthesis protein: phzB2 (M801_4208), phzB2 (M801_4209), phzB2 (M801_1958), phzB2 (M801_1959).
5. (1R,5aS,6R)-4a-Hydroxy-1,4,4a,5,5a,6,9,10a-octahydrophenazine-1,6-dicarboxylate => (1R,6R)-1,4,5,5a,6,9-Hexahydrophenazine-1,6-dicarboxylate. (1R,5aS,6R)-4a-Hydroxy-1,4,4a,5,5a,6,9,10a-octahydrophenazine-1,6-dicarboxylate <=> (1R,6R)-1,4,5,5a,6,9-Hexahydrophenazine-1,6-dicarboxylate + H2O (R11569). Catalysed by phenazine biosynthesis protein: phzB2.
6. (1R,6R)-1,4,5,5a,6,9-Hexahydrophenazine-1,6-dicarboxylate => (1R,10aS)-1,4,10,10a-Tetrahydrophenazine-1-carboxylate. (1R,6R)-1,4,5,5a,6,9-Hexahydrophenazine-1,6-dicarboxylate + Oxygen <=> (1R,10aS)-1,4,10,10a-Tetrahydrophenazine-1-carboxylate + Hydrogen peroxide + CO2 (R11570). Non-enzymatic.
7. (1R,10aS)-1,4,10,10a-Tetrahydrophenazine-1-carboxylate => (10aS)-10,10a-Dihydrophenazine-1-carboxylate. (1R,10aS)-1,4,10,10a-Tetrahydrophenazine-1-carboxylate + Oxygen <=> (10aS)-10,10a-Dihydrophenazine-1-carboxylate + Hydrogen peroxide (R11491, EC 1.10.3.16). Catalysed by dihydrophenazinedicarboxylate synthase: pdxH (M801_4214), pdxH (M801_1964).
8. (10aS)-10,10a-Dihydrophenazine-1-carboxylate <=> 5,10-Dihydrophenazine-1-carboxylate (R11576). Non-enzymatic.
9. 5,10-Dihydrophenazine-1-carboxylate => Phenazine-1-carboxylate. 5,10-Dihydrophenazine-1-carboxylate + Oxygen <=> Phenazine-1-carboxylate + Hydrogen peroxide (R11577). Non-enzymatic.
10. Phenazine-1-carboxylate => 5-Methylphenazine-1-carboxylate. S-Adenosyl-L-methionine + Phenazine-1-carboxylate + H+ <=> S-Adenosyl-L-homocysteine + 5-Methylphenazine-1-carboxylate (R11533, EC 2.1.1.327). Catalysed by phenazine-1-carboxylate N-methyltransferase: M801_4207.
11. 5-Methylphenazine-1-carboxylate => Pyocyanine. 5-Methylphenazine-1-carboxylate + NADH + Oxygen <=> Pyocyanine + NAD+ + CO2 + H2O (R11346, EC 1.14.13.218). Catalysed by 5-methylphenazine-1-carboxylate 1-monooxygenase: M801_4215.

## Reaction sequence 2
1. Anthranilate => Anthraniloyl-CoA. ATP + Anthranilate + CoA <=> AMP + Diphosphate + Anthraniloyl-CoA (R00982, EC 6.2.1.32). Catalysed by anthranilate-CoA ligase: M801_1029.
2. Anthraniloyl-CoA => S-Anthraniloyl-L-cysteinyl-protein. Anthraniloyl-CoA + L-Cysteinyl-protein <=> S-Anthraniloyl-L-cysteinyl-protein + CoA (R11586, EC 2.3.1.262). Catalysed by anthraniloyl-CoA anthraniloyltransferase: pqsD (M801_1032).
3. S-Anthraniloyl-L-cysteinyl-protein => (2-Aminobenzoyl)acetyl-CoA. S-Anthraniloyl-L-cysteinyl-protein + Malonyl-CoA <=> (2-Aminobenzoyl)acetyl-CoA + CO2 + S-Anthraniloyl-L-cysteinyl-protein (R11587, EC 2.3.1.262). Catalysed by anthraniloyl-CoA anthraniloyltransferase: pqsD.
4. (2-Aminobenzoyl)acetyl-CoA => (2-Aminobenzoyl)acetate. (2-Aminobenzoyl)acetyl-CoA + H2O <=> (2-Aminobenzoyl)acetate + CoA (R11542, EC 3.1.2.32). Catalysed by 2-aminobenzoylacetyl-CoA thioesterase: M801_1033.
5. New starting compound: Octanoyl-CoA => S-Octanoyl-L-cysteinyl-protein. Octanoyl-CoA + L-Cysteinyl-protein <=> S-Octanoyl-L-cysteinyl-protein + CoA (R10590, EC 2.3.1.230). Catalysed by 2-heptyl-4(1H)-quinolone synthase subunit PqsB: M801_1030; 2-heptyl-4(1H)-quinolone synthase subunit PqsC: M801_1031.
6. S-Octanoyl-L-cysteinyl-protein + (2-Aminobenzoyl)acetate => 1-(2-Aminophenyl)decane-1,3-dione. S-Octanoyl-L-cysteinyl-protein + (2-Aminobenzoyl)acetate <=> 1-(2-Aminophenyl)decane-1,3-dione + CO2 + L-Cysteinyl-protein (R11589, EC 2.3.1.230). Catalysed by 2-heptyl-4(1H)-quinolone synthase subunit PqsB: M801_1030; 2-heptyl-4(1H)-quinolone synthase subunit PqsC: M801_1031.
7. 1-(2-Aminophenyl)decane-1,3-dione => 2-Heptyl-4(1H)-quinolone. 1-(2-Aminophenyl)decane-1,3-dione <=> 2-Heptyl-4(1H)-quinolone + H2O (R11590, EC 2.3.1.230). Catalysed by 2-heptyl-4(1H)-quinolone synthase subunit PqsB: M801_1030; 2-heptyl-4(1H)-quinolone synthase subunit PqsC: M801_1031.
8. 2-Heptyl-4(1H)-quinolone => 2-Heptyl-3-hydroxy-quinolone. 2-Heptyl-4(1H)-quinolone + NADH + H+ + Oxygen <=> 2-Heptyl-3-hydroxy-quinolone + NAD+ + H2O (R10467, EC 1.14.13.182). Catalysed by 2-heptyl-3-hydroxy-4(1H)-quinolone synthase: M801_2532.

## Further reactions
- Chorismate => Anthranilate. Chorismate + L-Glutamine <=> Anthranilate + Pyruvate + L-Glutamate (R00986, EC 4.1.3.27). Catalysed by anthranilate synthase component I: trpE (M801_1034), trpE (M801_624); anthranilate synthase component II: trpG (M801_663), M801_1036.
- (1R,6R)-1,4,5,5a,6,9-Hexahydrophenazine-1,6-dicarboxylate => (1R,10aS)-1,4,10,10a-Tetrahydrophenazine-1,6-dicarboxylate. (1R,6R)-1,4,5,5a,6,9-Hexahydrophenazine-1,6-dicarboxylate + Oxygen <=> (1R,10aS)-1,4,10,10a-Tetrahydrophenazine-1,6-dicarboxylate + Hydrogen peroxide (R11489, EC 1.10.3.16). Catalysed by dihydrophenazinedicarboxylate synthase: pdxH.
- (1R,10aS)-1,4,10,10a-Tetrahydrophenazine-1,6-dicarboxylate => (5aS)-5,5a-Dihydrophenazine-1,6-dicarboxylate. (1R,10aS)-1,4,10,10a-Tetrahydrophenazine-1,6-dicarboxylate + Oxygen <=> (5aS)-5,5a-Dihydrophenazine-1,6-dicarboxylate + Hydrogen peroxide (R11490, EC 1.10.3.16). Catalysed by dihydrophenazinedicarboxylate synthase: pdxH.
- (1R)-1,4,5,10-Tetrahydrophenazine-1-carboxylate => 5,10-Dihydrophenazine-1-carboxylate. (1R)-1,4,5,10-Tetrahydrophenazine-1-carboxylate + Oxygen <=> 5,10-Dihydrophenazine-1-carboxylate + Hydrogen peroxide (R11492, EC 1.10.3.16). Catalysed by dihydrophenazinedicarboxylate synthase: pdxH.
- Phenazine-1-carboxylate => 1-Hydroxyphenazine. Phenazine-1-carboxylate + NADH + Oxygen + H+ <=> 1-Hydroxyphenazine + NAD+ + CO2 + H2O (R11578, EC 1.14.13.218). Catalysed by 5-methylphenazine-1-carboxylate 1-monooxygenase: M801_4215.

The pathway described above: Phenazine biosynthesis - Pseudomonas aeruginosa PAO581
KEGG pathway paeo00405
Class: Metabolism > Biosynthesis of other secondary metabolites

## Modules complete in this genome
- Pyocyanine biosynthesis, chorismate => pyocyanine (M00835)
- PQS (Pseudomonas quinolone signal) biosynthesis, anthranilate (+ octanoyl-CoA) => HHQ => PQS (M01065)
